AGORA 1.03 Pantoea agglomerans IG1: Valine, leucine, and isoleucine metabolism
Organism: Pantoea agglomerans IG1
30 reactions and 25 genes.

reaction | equation | compartment | EC | gene rule | PMID
DHAD1: dihydroxy-acid dehydratase (2,3-dihydroxy-3-methylbutanoate) | (R)-2,3-Dihydroxy-3-methylbutanoate -> 3-methyl-2-oxobutanoate + H2O | cytosol | 4.2.1.9 | 1110694.4.peg.3021 | -
3MOBS: 3-methyl-2-oxobutanoate synthase | 3-Carboxy-3-hydroxy-4-methylpentanoate + CoA + H+ <-> 3-methyl-2-oxobutanoate + Acetyl-CoA + H2O | cytosol | - | 1110694.4.peg.3646 or 1110694.4.peg.720 | -
OIVD2: 2-oxoisovalerate dehydrogenase (acylating; 3-methyl-2-oxobutanoate) | 3-methyl-2-oxobutanoate + CoA + NAD+ -> CO2 + isobutyryl-CoA(4-) + NADH | cytosol | 1.2.1.25 | - | -
ACOADH2: acyl-CoA dehydrogenase (Isobutiryl-CoA) | 2 isobutyryl-CoA(4-) + O2 -> 2 2-Methylprop-2-enoyl-CoA + 2 H2O | cytosol | 1.3.99.2 | g.24285.CDS.2034 | -
VALTA: Valine Transaminase | 2-Oxoglutarate + L-valine <-> 3-methyl-2-oxobutanoate + L-glutamate(1-) | cytosol | 2.6.1.42, 2.6.1.6 | 1110694.4.peg.3020 | -
VPAMTr: Valine-pyruvate aminotransferase, reversible | pyruvate + L-valine <-> 3-methyl-2-oxobutanoate + L-alanine | cytosol | 2.6.1.66 | 1110694.4.peg.3297 | -
ILETA: Isoleucine Transaminase | 2-Oxoglutarate + L-isoleucine <-> 3-methyl-2-oxopentanoate + L-glutamate(1-) | cytosol | 2.6.1.42 | 1110694.4.peg.3020 | -
OIVD3: 2-oxoisovalerate dehydrogenase (acylating; 3-methyl-2-oxopentanoate) | 3-methyl-2-oxopentanoate + CoA + NAD+ -> 2-methylbutanoyl-CoA(4-) + CO2 + NADH | cytosol | 1.2.1, 1.2.1.25 | - | -
ACOAD20: (S)-2-methylbutanoyl-CoA:oxygen 2,3-oxidoreductase | 2 2-methylbutanoyl-CoA(4-) + O2 -> 2 2-methylcrotonoyl-CoA(4-) + 2 H2O | cytosol | 1.3.99.2 | g.24285.CDS.2034 | -
LEUTA: Leucine Transaminase | 2-Oxoglutarate + L-leucine <-> 4-methyl-2-oxopentanoate + L-glutamate(1-) | cytosol | 2.6.1.42, 2.6.1.6, 2.6.1.67 | 1110694.4.peg.3020 | -
OIVD1r: 2-oxoisovalerate dehydrogenase (acylating; 4-methyl-2-oxopentaoate) | 4-methyl-2-oxopentanoate + CoA + NAD+ <-> CO2 + Isovaleryl-CoA + NADH | cytosol | 1.2.1, 1.2.1.25 | unknown gene | -
HIBD: 3 hydroxyisobutyrate dehydrogenase | 3-hydroxy-2-methylpropanoate + NAD+ -> 2-methyl-3-oxopropanoate + H+ + NADH | cytosol | - | g.24285.CDS.2988 or g.24285.CDS.3875 | -
MMSAD1: methylmalonate-semialdehyde dehydrogenase | 2-methyl-3-oxopropanoate + CoA + NAD+ -> CO2 + NADH + Propanoyl-CoA | cytosol | 1.2.1.27 | g.24285.CDS.3019 | -
IPMDr: 3-isopropylmalate dehydrogenase (EC 1.1.1.85) | 3-Carboxy-2-hydroxy-4-methylpentanoate + NAD+ <-> 3-Carboxy-4-methyl-2-oxopentanoate + H+ + NADH | cytosol | - | 1110694.4.peg.3645 | -
OMCDC: 2-Oxo-4-methyl-3-carboxypentanoate decarboxylation | 3-Carboxy-4-methyl-2-oxopentanoate + H+ -> 4-methyl-2-oxopentanoate + CO2 | cytosol | 1.1.1.85 | g.24285.CDS.2968 | -
IPPMIa: 3-isopropylmalate dehydratase | 3-Carboxy-2-hydroxy-4-methylpentanoate <-> 2-Isopropylmaleate + H2O | cytosol | 4.2.1.33 | 1110694.4.peg.3643 or 1110694.4.peg.3644 | -
IPPMIb: 2-isopropylmalate hydratase | 2-Isopropylmaleate + H2O <-> 3-Carboxy-3-hydroxy-4-methylpentanoate | cytosol | 4.2.1.33 | g.24285.CDS.3882 or g.24285.CDS.3516 or (g.24285.CDS.3516 and g.24285.CDS.3882) | -
KARA1: ketol-acid reductoisomerase (2,3-dihydroxy-3-methylbutanoate) | (R)-2,3-Dihydroxy-3-methylbutanoate + NADP+ <-> (S)-2-Acetolactate + H+ + NADPH | cytosol | 1.1.1.383, 1.1.1.86 | 1110694.4.peg.3024 | -
ACLS_b: 2-Acetolactate pyruvate-lyase (carboxylating) | (S)-2-Acetolactate + Thiamine diphosphate <-> Hydroxy ethyl Thiamin diphosphate + pyruvate | cytosol | 2.2.1.6 | 1110694.4.peg.3018 or 1110694.4.peg.3019 or 1110694.4.peg.3648 or 1110694.4.peg.3649 or 1110694.4.peg.3897 | -
ACHBPL: (S)-2-Aceto-2-hydroxybutanoate pyruvate-lyase (carboxylating) | 2-Oxobutanoate + Hydroxy ethyl Thiamin diphosphate <-> (S)-2-Aceto-2-hydroxybutanoate + Thiamine diphosphate | cytosol | - | 1110694.4.peg.3018 or 1110694.4.peg.3019 or 1110694.4.peg.3648 or 1110694.4.peg.3649 or 1110694.4.peg.3897 | -
2AHBUTI: (S)-2-Aceto-2-hydroxybutanoate isomerase | (S)-2-Aceto-2-hydroxybutanoate <-> (R)-3-Hydroxy-3-methyl-2-oxopentanoate | cytosol | - | g.24285.CDS.3071 or g.24285.CDS.3071 | -
23DHMPO: (R)-2,3-Dihydroxy-3-methylpentanoate:NADP+ oxidoreductase | (R)-2,3-Dihydroxy-3-methylpentanoate + NADP+ <-> (R)-3-Hydroxy-3-methyl-2-oxopentanoate + H+ + NADPH | cytosol | - | g.24285.CDS.3071 or g.24285.CDS.3071 | -
KARA2: ketol-acid reductoisomerase (2-Acetolactate) | (S)-2-Aceto-2-hydroxybutanoate + H+ + NADPH <-> (R)-2,3-Dihydroxy-3-methylpentanoate + NADP+ | cytosol | 1.1.1.86 | 1110694.4.peg.3024 | -
DHAD2: Dihydroxy-acid dehydratase (2,3-dihydroxy-3-methylpentanoate) | (R)-2,3-Dihydroxy-3-methylpentanoate -> 3-methyl-2-oxopentanoate + H2O | cytosol | 4.2.1.9 | 1110694.4.peg.3021 | -
ACLS_a: pyruvatethiamin diphosphate acetaldehydetransferase | H+ + pyruvate + Thiamine diphosphate -> CO2 + Hydroxy ethyl Thiamin diphosphate | cytosol | - | 1110694.4.peg.3018 or 1110694.4.peg.3019 or 1110694.4.peg.3648 or 1110694.4.peg.3649 or 1110694.4.peg.3897 | -
LPAMS: Lipoamide synthase | S-Acetyldihydrolipoamide + Thiamine diphosphate -> Hydroxy ethyl Thiamin diphosphate + lipoamide | cytosol | - | g.24285.CDS.3106 | -
ALACI: (S)-2-Acetolactate isomerase | (S)-2-Acetolactate <-> 2-Oxo-3-hydroxyisovalerate | cytosol | - | g.24285.CDS.3071 | -
KARA3: ketol-acid reductoisomerase (2,3-dihydroxy-3-methylbutanoate) | (R)-2,3-Dihydroxy-3-methylbutanoate + NADP+ <-> 2-Oxo-3-hydroxyisovalerate + H+ + NADPH | cytosol | - | 1110694.4.peg.3024 | -
MACCOAT: 2-Methylacetyl-CoA thiolase | 2-methylacetoacetyl-CoA(4-) + CoA -> Acetyl-CoA + Propanoyl-CoA | cytosol | 2.3.1.16, 2.3.1.9 | g.24285.CDS.3192 or g.24285.CDS.3805 | -
MMSAD3: methylmalonate-semialdehyde dehydrogenase (malonic semialdehyde) | CoA + 3-oxopropanoate + NAD+ -> Acetyl-CoA + CO2 + NADH | cytosol | 1.2.1, 1.2.1.18, 1.2.1.27 | g.24285.CDS.3019 | -